Pathway: Microbial metabolism in diverse environments - Ammonicoccus fulvus (part 2 of 2)
KEGG pathway afuv01120
Organism: Ammonicoccus fulvus (Prokaryotes > Bacteria > Actinomycetota > Ammonicoccus)
Projected from a reference pathway through KEGG orthologs, so not all of it need apply to this organism.

Further reactions
  2-Hydroxymuconate semialdehyde <=> 3-Carboxy-2-hydroxymuconate semialdehyde. 2-Hydroxymuconate semialdehyde + CO2 <=> 3-Carboxy-2-hydroxymuconate semialdehyde (R02763, EC 4.1.1.-). Catalysed by HCOMODA/2-hydroxy-3-carboxy-muconic semialdehyde decarboxylase: AADG42_05525.
  Oxaloacetate <=> Phosphoenolpyruvate. GTP + Oxaloacetate <=> GDP + Phosphoenolpyruvate + CO2 (R00431, EC 4.1.1.32). Catalysed by phosphoenolpyruvate carboxykinase (GTP): AADG42_03870.
  Oxaloacetate <=> Phosphoenolpyruvate. ITP + Oxaloacetate <=> IDP + Phosphoenolpyruvate + CO2 (R00726, EC 4.1.1.32). Catalysed by phosphoenolpyruvate carboxykinase (GTP): AADG42_03870.
  L-Glutamate <=> L-Glutamine. 2 L-Glutamate + NADP+ <=> L-Glutamine + 2-Oxoglutarate + NADPH + H+ (R00114, EC 1.4.1.13). Catalysed by glutamate synthase (NADPH) large chain: gltB; glutamate synthase (NADPH) small chain: AADG42_08910.
  L-Glutamate <=> 2-Oxoglutarate. L-Glutamate + NAD+ + H2O <=> 2-Oxoglutarate + Ammonia + NADH + H+ (R00243, EC 1.4.1.2). Catalysed by glutamate dehydrogenase: AADG42_06935.
  2-Oxoglutarate <=> Succinyl-CoA. 2-Oxoglutarate + CoA + NAD+ <=> Succinyl-CoA + CO2 + NADH + H+ (R08549, EC 1.2.1.105). Catalysed by dihydrolipoyl dehydrogenase: lpdA; multifunctional 2-oxoglutarate metabolism enzyme: AADG42_08485.
  L-Glutamate <=> L-Glutamyl-tRNA(Glu). tRNA(Glu) + L-Glutamate + ATP <=> L-Glutamyl-tRNA(Glu) + Diphosphate + AMP (R05578, EC 6.1.1.17). Catalysed by glutamyl-tRNA synthetase: gltX (AADG42_11955), gluQRS (AADG42_12110).
  L-Glutamyl-tRNA(Glu) <=> (S)-4-Amino-5-oxopentanoate. L-Glutamyl-tRNA(Glu) + NADPH + H+ <=> (S)-4-Amino-5-oxopentanoate + tRNA(Glu) + NADP+ (R04109, EC 1.2.1.70). Catalysed by glutamyl-tRNA reductase: AADG42_05065.
  (S)-4-Amino-5-oxopentanoate <=> 5-Aminolevulinate. 5-Aminolevulinate <=> (S)-4-Amino-5-oxopentanoate (R02272, EC 5.4.3.8). Catalysed by glutamate-1-semialdehyde 2,1-aminomutase: hemL (AADG42_05095).
  5-Aminolevulinate <=> Porphobilinogen. 2 5-Aminolevulinate <=> Porphobilinogen + 2 H2O (R00036, EC 4.2.1.24). Catalysed by porphobilinogen synthase: hemB (AADG42_05080).
  Porphobilinogen <=> Hydroxymethylbilane. 4 Porphobilinogen + H2O <=> Hydroxymethylbilane + 4 Ammonia (R00084, EC 2.5.1.61). Catalysed by hydroxymethylbilane synthase: hemC (AADG42_05070).
  Hydroxymethylbilane <=> Uroporphyrinogen III. Hydroxymethylbilane <=> Uroporphyrinogen III + H2O (R03165, EC 4.2.1.75). Catalysed by uroporphyrinogen III methyltransferase / synthase: AADG42_05075.
  Uroporphyrinogen III <=> Precorrin 2. 2 S-Adenosyl-L-methionine + Uroporphyrinogen III <=> 2 S-Adenosyl-L-homocysteine + Precorrin 2 (R03194, EC 2.1.1.107). Catalysed by uroporphyrin-III C-methyltransferase / precorrin-2 dehydrogenase / sirohydrochlorin ferrochelatase: cobA (AADG42_10950); uroporphyrin-III C-methyltransferase: cobA (AADG42_04760); uroporphyrinogen III methyltransferase / synthase: AADG42_05075.
  Precorrin 2 <=> Sirohydrochlorin. Precorrin 2 + NAD+ <=> Sirohydrochlorin + NADH + H+ (R03947, EC 1.3.1.76). Catalysed by uroporphyrin-III C-methyltransferase / precorrin-2 dehydrogenase / sirohydrochlorin ferrochelatase: cobA.
  Isocitrate <=> Glyoxylate. Isocitrate <=> Succinate + Glyoxylate (R00479, EC 4.1.3.1). Catalysed by isocitrate/methylisocitrate lyase: aceA (AADG42_13760).
  3-Phospho-D-glycerate <=> 3-Phosphonooxypyruvate. 3-Phospho-D-glycerate + NAD+ <=> 3-Phosphonooxypyruvate + NADH + H+ (R01513, EC 1.1.1.95). Catalysed by D-3-phosphoglycerate dehydrogenase / 2-oxoglutarate reductase: serA (AADG42_08385).
  D-Fructose 6-phosphate <=> D-Erythrose 4-phosphate. D-Fructose 6-phosphate + Orthophosphate <=> Acetyl phosphate + D-Erythrose 4-phosphate + H2O (R00761, EC 4.1.2.22). Catalysed by xylulose-5-phosphate/fructose-6-phosphate phosphoketolase: AADG42_06495.
  D-Fructose 6-phosphate <=> D-Fructose 1,6-bisphosphate. Diphosphate + D-Fructose 6-phosphate <=> Orthophosphate + D-Fructose 1,6-bisphosphate (R00764, EC 2.7.1.90). Catalysed by diphosphate-dependent phosphofructokinase: AADG42_11035.
  D-Ribose 5-phosphate <=> 5-Phospho-alpha-D-ribose 1-diphosphate. ATP + D-Ribose 5-phosphate <=> AMP + 5-Phospho-alpha-D-ribose 1-diphosphate (R01049, EC 2.7.6.1). Catalysed by ribose-phosphate pyrophosphokinase: AADG42_05335, AADG42_15555.
  Glutaconyl-1-CoA <=> Crotonoyl-CoA. Glutaconyl-1-CoA <=> Crotonoyl-CoA + CO2 (R03028, EC 1.3.8.6, 7.2.4.5). Catalysed by carboxybiotin decarboxylase: AADG42_10630; glutaconyl-CoA/methylmalonyl-CoA decarboxylase subunit gamma: AADG42_10625.
  L-Serine <=> O-Acetyl-L-serine. L-Serine + Acetyl-CoA <=> O-Acetyl-L-serine + CoA (R00586, EC 2.3.1.30). Catalysed by serine O-acetyltransferase: epsC (AADG42_17255).
  Hydrogen sulfide + O-Acetyl-L-serine <=> Acetate + L-Cysteine. O-Acetyl-L-serine + Hydrogen sulfide <=> L-Cysteine + Acetate (R00897, EC 2.5.1.47). Catalysed by cysteine synthase: cysK (AADG42_16160).
  L-Serine <=> 5,10-Methylenetetrahydromethanopterin. L-Serine + 5,6,7,8-Tetrahydromethanopterin <=> 5,10-Methylenetetrahydromethanopterin + Glycine + H2O (R09099, EC 2.1.2.1). Catalysed by glycine hydroxymethyltransferase: AADG42_05375.
  2-Phospho-D-glycerate <=> 3-Phospho-D-glycerate (R01518, EC 5.4.2.11). Catalysed by 2,3-bisphosphoglycerate-dependent phosphoglycerate mutase: AADG42_05315.
  alpha-D-Glucose 6-phosphate <=> beta-D-Fructose 6-phosphate (R02740, EC 5.3.1.9). Catalysed by glucose-6-phosphate isomerase: pgi.
  Toluate <=> cis-1,2-Dihydroxy-4-methylcyclohexa-3,5-diene-1-carboxylate. Toluate + Oxygen + NADPH + H+ <=> cis-1,2-Dihydroxy-4-methylcyclohexa-3,5-diene-1-carboxylate + NADP+ (R05291, EC 1.14.12.-). Catalysed by benzoate/toluate 1,2-dioxygenase subunit alpha: benA; benzoate/toluate 1,2-dioxygenase subunit beta: benB.
  Homogentisate <=> 4-Maleylacetoacetate. Homogentisate + Oxygen <=> 4-Maleylacetoacetate (R02519, EC 1.13.11.5). Catalysed by homogentisate 1,2-dioxygenase: hmgA (AADG42_11300).
  Maleylpyruvate <=> 3-Fumarylpyruvate (R03868, EC 5.2.1.4). Catalysed by maleylpyruvate isomerase: AADG42_10930, AADG42_18160.
  3-Fumarylpyruvate <=> Fumarate + Pyruvate. 3-Fumarylpyruvate + H2O <=> Fumarate + Pyruvate (R01085, EC 3.7.1.5). Catalysed by acylpyruvate hydrolase: AADG42_01615, AADG42_16910.
  Phenol <=> Catechol. Phenol + Oxygen + NADPH + H+ <=> Catechol + NADP+ + H2O (R00815, EC 1.14.13.7). Catalysed by phenol 2-monooxygenase (NADPH): AADG42_10685.
  Formate <=> CO2. Formate + NAD+ <=> H+ + CO2 + NADH (R00519, EC 1.17.1.9). Catalysed by formate dehydrogenase major subunit: fdh (AADG42_05960); formate dehydrogenase iron-sulfur subunit: AADG42_05965.
  4-Hydroxybenzoate <=> 3,4-Dihydroxybenzoate. 4-Hydroxybenzoate + Oxygen + NADPH + H+ <=> 3,4-Dihydroxybenzoate + NADP+ + H2O (R01298, EC 1.14.13.2). Catalysed by p-hydroxybenzoate 3-monooxygenase: AADG42_01295, AADG42_04380, AADG42_06135.
  Benzoate <=> (1R,6S)-1,6-Dihydroxycyclohexa-2,4-diene-1-carboxylate. Benzoate + NADPH + H+ + Oxygen <=> (1R,6S)-1,6-Dihydroxycyclohexa-2,4-diene-1-carboxylate + NADP+ (R05622, EC 1.14.12.10). Catalysed by benzoate/toluate 1,2-dioxygenase subunit alpha: benA; benzoate/toluate 1,2-dioxygenase subunit beta: benB.
  Toluene <=> o-Cresol. Toluene + Oxygen + NADH + H+ <=> o-Cresol + NAD+ + H2O (R03560, EC 1.14.13.243). Catalysed by phenol/toluene 2-monooxygenase (NADH) P3/A3: AADG42_08645; phenol/toluene 2-monooxygenase (NADH) P1/A1: AADG42_08655; phenol/toluene 2-monooxygenase (NADH) P2/A2: AADG42_08650; phenol/toluene 2-monooxygenase (NADH) P4/A4: AADG42_08640.
  o-Cresol <=> 2,3-Dihydroxytoluene. o-Cresol + Oxygen + NADH + H+ <=> 2,3-Dihydroxytoluene + NAD+ + H2O (R03608, EC 1.14.13.243). Catalysed by phenol/toluene 2-monooxygenase (NADH) P3/A3: AADG42_08645; phenol/toluene 2-monooxygenase (NADH) P1/A1: AADG42_08655; phenol/toluene 2-monooxygenase (NADH) P2/A2: AADG42_08650; phenol/toluene 2-monooxygenase (NADH) P4/A4: AADG42_08640.
  3-Cresol <=> 2,3-Dihydroxytoluene. 3-Cresol + Oxygen + NADPH + H+ <=> 2,3-Dihydroxytoluene + NADP+ + H2O (R03566, EC 1.14.13.7). Catalysed by phenol 2-monooxygenase (NADPH): AADG42_10685.
  3-Hydroxybenzaldehyde <=> 3-Hydroxybenzoate. 3-Hydroxybenzaldehyde + NAD+ + H2O <=> 3-Hydroxybenzoate + NADH + H+ (R07667, EC 1.2.1.28). Catalysed by benzaldehyde dehydrogenase (NAD): AADG42_01680.
  4-Hydroxybenzaldehyde <=> 4-Hydroxybenzoate. 4-Hydroxybenzaldehyde + NAD+ + H2O <=> 4-Hydroxybenzoate + NADH + H+ (R01293, EC 1.2.1.28). Catalysed by benzaldehyde dehydrogenase (NAD): AADG42_01680.
  D-Gluconic acid <=> 6-Phospho-D-gluconate. ATP + D-Gluconic acid <=> ADP + 6-Phospho-D-gluconate (R01737, EC 2.7.1.12). Catalysed by gluconokinase: AADG42_02225, AADG42_06315.
  L-Aspartate 4-semialdehyde <=> (2S,4S)-4-Hydroxy-2,3,4,5-tetrahydrodipicolinate. L-Aspartate 4-semialdehyde + Pyruvate <=> (2S,4S)-4-Hydroxy-2,3,4,5-tetrahydrodipicolinate + H2O (R10147, EC 4.3.3.7). Catalysed by 4-hydroxy-tetrahydrodipicolinate synthase: AADG42_07070, dapA (AADG42_14450).
  2-Hydroxy-5-carboxymethylmuconate semialdehyde <=> 5-Carboxymethyl-2-hydroxymuconate. 2-Hydroxy-5-carboxymethylmuconate semialdehyde + NADP+ + H2O <=> 5-Carboxymethyl-2-hydroxymuconate + NADPH + H+ (R04419, EC 1.1.1.312). Catalysed by 2-hydroxy-4-carboxymuconate semialdehyde hemiacetal dehydrogenase: AADG42_05975.
  3-Oxopimeloyl-CoA <=> Glutaryl-CoA. 3-Oxopimeloyl-CoA + CoA <=> Glutaryl-CoA + Acetyl-CoA (R05586, EC 2.3.1.16). Catalysed by acetyl-CoA acyltransferase: AADG42_00625.
  Urea <=> HCO3- + Ammonia. Urea + 2 H2O <=> HCO3- + 2 Ammonia (R13420, EC 3.5.1.5). Catalysed by urease subunit alpha: ureC (AADG42_18855); urease subunit gamma/beta: AADG42_18850.
  Ammonia <=> L-Glutamine. ATP + L-Glutamate + Ammonia <=> ADP + Orthophosphate + L-Glutamine (R00253, EC 6.3.1.2). Catalysed by glutamine synthetase: glnA (AADG42_14220), AADG42_14310.
  Acrylic acid <=> Acrylamide. Acrylic acid + Ammonia <=> Acrylamide + H2O (R05551, EC 3.5.1.4). Catalysed by amidase: AADG42_00280, AADG42_16895.
  O-Succinyl-L-homoserine + Hydrogen sulfide <=> L-Homocysteine + Succinate (R01288, EC 2.5.1.48, 2.5.1.-). Catalysed by cystathionine gamma-synthase: metB (AADG42_09425); O-succinylhomoserine sulfhydrylase: AADG42_11295.
  3-Oxoadipate <=> 2-Maleylacetate. 3-Oxoadipate + NAD+ <=> 2-Maleylacetate + NADH + H+ (R02988, EC 1.3.1.32). Catalysed by maleylacetate reductase: AADG42_18355.
  3-Oxoadipate <=> 2-Maleylacetate. 3-Oxoadipate + NADP+ <=> 2-Maleylacetate + NADPH + H+ (R02989, EC 1.3.1.32). Catalysed by maleylacetate reductase: AADG42_18355.
  Thiosulfate <=> Sulfite. Thiosulfate + Cyanide ion <=> Sulfite + Thiocyanate (R01931, EC 2.8.1.1). Catalysed by thiosulfate/3-mercaptopyruvate sulfurtransferase: AADG42_11470.
  Parapyruvate <=> Pyruvate. Parapyruvate <=> 2 Pyruvate (R00008, EC 4.1.3.17). Catalysed by 4-hydroxy-4-methyl-2-oxoglutarate aldolase: AADG42_01600, AADG42_09365.
  D-Glucose 1-phosphate <=> UDP-glucose. UTP + D-Glucose 1-phosphate <=> Diphosphate + UDP-glucose (R00289, EC 2.7.7.9). Catalysed by UTP--glucose-1-phosphate uridylyltransferase: AADG42_05660.
  UDP-glucose <=> UDP-glucuronate. UDP-glucose + H2O + 2 NAD+ <=> UDP-glucuronate + 2 NADH + 2 H+ (R00286, EC 1.1.1.22). Catalysed by UDPglucose 6-dehydrogenase: AADG42_05255.
  4-Carboxy-4-hydroxy-2-oxoadipate <=> Pyruvate + Oxaloacetate. 4-Carboxy-4-hydroxy-2-oxoadipate <=> Oxaloacetate + Pyruvate (R00350, EC 4.1.3.17). Catalysed by 4-hydroxy-4-methyl-2-oxoglutarate aldolase: AADG42_01600, AADG42_09365.
  O-Phospho-L-serine <=> L-Serine. O-Phospho-L-serine + H2O <=> L-Serine + Orthophosphate (R00582, EC 3.1.3.3). Catalysed by phosphoserine phosphatase: serB (AADG42_00585).
  Ethanol <=> Acetaldehyde. Ethanol + NADP+ <=> Acetaldehyde + NADPH + H+ (R00746, EC 1.1.1.2). Catalysed by alcohol dehydrogenase (NADP+): AADG42_17345.
  Ethanol <=> Acetaldehyde. Ethanol + NAD+ <=> Acetaldehyde + NADH + H+ (R00754, EC 1.1.1.1). Catalysed by alcohol dehydrogenase: AADG42_10740; alcohol dehydrogenase, propanol-preferring: AADG42_06000.
  D-Fructose 1-phosphate <=> Glycerone phosphate. D-Fructose 1-phosphate <=> Glycerone phosphate + D-Glyceraldehyde (R02568, EC 4.1.2.13). Catalysed by fructose-bisphosphate aldolase, class II: fbaA.
  beta-D-Glucose <=> beta-D-Glucose 6-phosphate. ATP + beta-D-Glucose <=> ADP + beta-D-Glucose 6-phosphate (R01600, EC 2.7.1.2). Catalysed by glucokinase: AADG42_07075.
  beta-D-Glucose <=> beta-D-Glucose 6-phosphate. Polyphosphate + beta-D-Glucose <=> Polyphosphate + beta-D-Glucose 6-phosphate (R02187, EC 2.7.1.63). Catalysed by polyphosphate glucokinase: AADG42_00345.
  alpha-D-Glucose <=> alpha-D-Glucose 6-phosphate. ATP + alpha-D-Glucose <=> ADP + alpha-D-Glucose 6-phosphate (R01786, EC 2.7.1.2). Catalysed by glucokinase: AADG42_07075.
  alpha-D-Glucose <=> alpha-D-Glucose 6-phosphate. Polyphosphate + alpha-D-Glucose <=> Polyphosphate + alpha-D-Glucose 6-phosphate (R02189, EC 2.7.1.63). Catalysed by polyphosphate glucokinase: AADG42_00345.
  D-Glucose 1-phosphate <=> alpha-D-Glucose 6-phosphate (R00959, EC 5.4.2.2). Catalysed by phosphoglucomutase: pgm (AADG42_08745).
  Butanal <=> Butanoyl-CoA. Butanal + CoA + NAD+ <=> Butanoyl-CoA + NADH + H+ (R01172, EC 1.2.1.10). Catalysed by acetaldehyde dehydrogenase: AADG42_07585.
  D-Glucuronate <=> D-Fructuronate (R01482, EC 5.3.1.12). Catalysed by glucuronate isomerase: uxaC.
  Pyridoxamine <=> Pyridoxal. Pyridoxamine + H2O + Oxygen <=> Pyridoxal + Ammonia + Hydrogen peroxide (R01710, EC 1.4.3.5). Catalysed by pyridoxamine 5'-phosphate oxidase: pdxH (AADG42_05565).
  Pyridoxine <=> Pyridoxal. Pyridoxine + Oxygen <=> Pyridoxal + Hydrogen peroxide (R01711, EC 1.4.3.5). Catalysed by pyridoxamine 5'-phosphate oxidase: pdxH.
  L-Homoserine <=> O-Phospho-L-homoserine. ATP + L-Homoserine <=> ADP + O-Phospho-L-homoserine (R01771, EC 2.7.1.39). Catalysed by homoserine kinase: thrB (AADG42_08510).
  O-Phospho-L-homoserine <=> L-Threonine. O-Phospho-L-homoserine + H2O <=> L-Threonine + Orthophosphate (R01466, EC 4.2.3.1). Catalysed by threonine synthase: thrC (AADG42_16495).
  L-Threonine <=> Glycine. L-Threonine <=> Glycine + Acetaldehyde (R00751, EC 4.1.2.48). Catalysed by threonine aldolase: AADG42_13880.
  L-Homoserine <=> L-Aspartate 4-semialdehyde. L-Homoserine + NAD+ <=> L-Aspartate 4-semialdehyde + NADH + H+ (R01773, EC 1.1.1.3). Catalysed by homoserine dehydrogenase: AADG42_08505.
  L-Homoserine <=> L-Aspartate 4-semialdehyde. L-Homoserine + NADP+ <=> L-Aspartate 4-semialdehyde + NADPH + H+ (R01775, EC 1.1.1.3). Catalysed by homoserine dehydrogenase: AADG42_08505.
  L-Homoserine <=> O-Succinyl-L-homoserine. Succinyl-CoA + L-Homoserine <=> CoA + O-Succinyl-L-homoserine (R01777, EC 2.3.1.46). Catalysed by homoserine O-acetyltransferase/O-succinyltransferase: AADG42_10285.
  3-Hydroxy-9,10-secoandrosta-1,3,5(10)-triene-9,17-dione <=> 3,4-Dihydroxy-9,10-secoandrosta-1,3,5(10)-triene-9,17-dione. 3-Hydroxy-9,10-secoandrosta-1,3,5(10)-triene-9,17-dione + Reduced FMN + Oxygen <=> 3,4-Dihydroxy-9,10-secoandrosta-1,3,5(10)-triene-9,17-dione + FMN + H2O (R09819, EC 1.14.14.12). Catalysed by 3-hydroxy-9,10-secoandrosta-1,3,5(10)-triene-9,17-dione monooxygenase: AADG42_00155, AADG42_01780, AADG42_10855.
  Links 3-Hydroxy-5,9,17-trioxo-4,5:9,10-disecoandrosta-1(10),2-dien-4-oate and 3-[(3aS,4S,7aS)-7a-Methyl-1,5-dioxo-octahydro-1H-inden-4-yl]propanoate. 3-Hydroxy-5,9,17-trioxo-4,5:9,10-disecoandrosta-1(10),2-dien-4-oate + H2O <=> 3-[(3aS,4S,7aS)-7a-Methyl-1,5-dioxo-octahydro-1H-inden-4-yl]propanoate + (2Z,4Z)-2-Hydroxyhexa-2,4-dienoate (R09883, EC 3.7.1.17). Catalysed by 4,5:9,10-diseco-3-hydroxy-5,9,17-trioxoandrosta-1(10),2-diene-4-oate hydrolase: AADG42_01785.
  D-Mannonate <=> D-Fructuronate. D-Mannonate + NAD+ <=> D-Fructuronate + NADH + H+ (R02454, EC 1.1.1.57). Catalysed by fructuronate reductase: AADG42_02220.
  N-Succinyl-LL-2,6-diaminoheptanedioate <=> LL-2,6-Diaminoheptanedioate. N-Succinyl-LL-2,6-diaminoheptanedioate + H2O <=> Succinate + LL-2,6-Diaminoheptanedioate (R02734, EC 3.5.1.18). Catalysed by succinyl-diaminopimelate desuccinylase: AADG42_10500, dapE (AADG42_14490).
  LL-2,6-Diaminoheptanedioate <=> meso-2,6-Diaminoheptanedioate (R02735, EC 5.1.1.7). Catalysed by diaminopimelate epimerase: dapF (AADG42_11780).
  meso-2,6-Diaminoheptanedioate <=> L-Lysine. meso-2,6-Diaminoheptanedioate <=> L-Lysine + CO2 (R00451, EC 4.1.1.20). Catalysed by diaminopimelate decarboxylase: lysA (AADG42_08500).
  D-Fructose <=> D-Fructose 1-phosphate. Protein N(pi)-phospho-L-histidine + D-Fructose <=> Protein histidine + D-Fructose 1-phosphate (R03232, EC 2.7.1.202). Catalysed by fructose PTS system EIIBC or EIIC component: AADG42_00255.
  2-Carboxy-2,5-dihydro-5-oxofuran-2-acetate <=> 2-Oxo-2,3-dihydrofuran-5-acetate. 2-Carboxy-2,5-dihydro-5-oxofuran-2-acetate <=> 2-Oxo-2,3-dihydrofuran-5-acetate + CO2 (R03470, EC 4.1.1.44). Catalysed by 4-carboxymuconolactone decarboxylase: AADG42_01620, AADG42_01675.
  D-Allose 6-phosphate <=> D-Allulose 6-phosphate (R09030, EC 5.3.1.6). Catalysed by ribose 5-phosphate isomerase B: rpiB.
  7-Methyl-3-oxo-6-octenoyl-CoA <=> 5-Methylhex-4-enoyl-CoA + Acetyl-CoA. 7-Methyl-3-oxo-6-octenoyl-CoA + CoA <=> 5-Methylhex-4-enoyl-CoA + Acetyl-CoA (R08091, EC 2.3.1.16). Catalysed by acetyl-CoA acyltransferase: AADG42_00625.
  5-Methyl-3-oxo-4-hexenoyl-CoA <=> 3-Methylcrotonyl-CoA. 5-Methyl-3-oxo-4-hexenoyl-CoA + CoA <=> 3-Methylcrotonyl-CoA + Acetyl-CoA (R08095, EC 2.3.1.16). Catalysed by acetyl-CoA acyltransferase: AADG42_00625.
  4-Hydroxyphenylglyoxylate <=> 4-Hydroxybenzaldehyde. 4-Hydroxyphenylglyoxylate <=> 4-Hydroxybenzaldehyde + CO2 (R02672, EC 4.1.1.7). Catalysed by benzoylformate decarboxylase: AADG42_01650.
  2-Chloromaleylacetate <=> 2-Maleylacetate. 2-Chloromaleylacetate + NADH <=> 2-Maleylacetate + NAD+ + Cl- (R05355, EC 1.3.1.32). Catalysed by maleylacetate reductase: AADG42_18355.
  O-Phospho-L-serine <=> 3-Phosphonooxypyruvate. O-Phospho-L-serine + 2-Oxoglutarate <=> 3-Phosphonooxypyruvate + L-Glutamate (R04173, EC 2.6.1.52). Catalysed by phosphoserine aminotransferase: serC (AADG42_05560).
  2,3,4,5-Tetrahydrodipicolinate <=> (2S,4S)-4-Hydroxy-2,3,4,5-tetrahydrodipicolinate. 2,3,4,5-Tetrahydrodipicolinate + NAD+ + H2O <=> (2S,4S)-4-Hydroxy-2,3,4,5-tetrahydrodipicolinate + NADH + H+ (R04198, EC 1.17.1.8). Catalysed by 4-hydroxy-tetrahydrodipicolinate reductase: dapB (AADG42_12860).
  2,3,4,5-Tetrahydrodipicolinate <=> (2S,4S)-4-Hydroxy-2,3,4,5-tetrahydrodipicolinate. 2,3,4,5-Tetrahydrodipicolinate + NADP+ + H2O <=> (2S,4S)-4-Hydroxy-2,3,4,5-tetrahydrodipicolinate + NADPH + H+ (R04199, EC 1.17.1.8). Catalysed by 4-hydroxy-tetrahydrodipicolinate reductase: dapB.
  Protoanemonin <=> cis-Acetylacrylate. Protoanemonin + H2O <=> cis-Acetylacrylate (R05510, EC 3.1.1.45). Catalysed by carboxymethylenebutenolidase: AADG42_02620.
  2-Hydroxy-2-hydropyrone-4,6-dicarboxylate <=> 2-Pyrone-4,6-dicarboxylate. 2-Hydroxy-2-hydropyrone-4,6-dicarboxylate + NAD+ <=> 2-Pyrone-4,6-dicarboxylate + NADH + H+ (R04278, EC 1.1.1.312). Catalysed by 2-hydroxy-4-carboxymuconate semialdehyde hemiacetal dehydrogenase: AADG42_05975.
  2-Hydroxy-2-hydropyrone-4,6-dicarboxylate <=> 2-Pyrone-4,6-dicarboxylate. 2-Hydroxy-2-hydropyrone-4,6-dicarboxylate + NADP+ <=> 2-Pyrone-4,6-dicarboxylate + NADPH + H+ (R04279, EC 1.1.1.312). Catalysed by 2-hydroxy-4-carboxymuconate semialdehyde hemiacetal dehydrogenase: AADG42_05975.
  2-Bromomaleylacetate <=> 2-Maleylacetate. 2-Bromomaleylacetate + NADH + H+ <=> 2-Maleylacetate + NAD+ + Bromide (R07781, EC 1.3.1.32). Catalysed by maleylacetate reductase: AADG42_18355.
  2,3,4,5-Tetrahydrodipicolinate <=> N-Succinyl-2-L-amino-6-oxoheptanedioate. Succinyl-CoA + 2,3,4,5-Tetrahydrodipicolinate + H2O <=> CoA + N-Succinyl-2-L-amino-6-oxoheptanedioate (R04365, EC 2.3.1.117). Catalysed by 2,3,4,5-tetrahydropyridine-2,6-dicarboxylate N-succinyltransferase: dapD (AADG42_14495).
  N-Succinyl-LL-2,6-diaminoheptanedioate <=> N-Succinyl-2-L-amino-6-oxoheptanedioate. N-Succinyl-LL-2,6-diaminoheptanedioate + 2-Oxoglutarate <=> N-Succinyl-2-L-amino-6-oxoheptanedioate + L-Glutamate (R04475, EC 2.6.1.17). Catalysed by acetylornithine/N-succinyldiaminopimelate aminotransferase: AADG42_12245; N-succinyldiaminopimelate aminotransferase: AADG42_09430.
  4-Carboxy-4-hydroxy-2-oxoadipate <=> (1E,3E)-4-Hydroxybuta-1,3-diene-1,2,4-tricarboxylate. 4-Carboxy-4-hydroxy-2-oxoadipate <=> (1E)-4-Oxobut-1-ene-1,2,4-tricarboxylate + H2O (R04478, EC 4.2.1.83). Catalysed by 4-oxalmesaconate hydratase: AADG42_01575.
  cis-4-Carboxymethylenebut-2-en-4-olide <=> 2-Maleylacetate. cis-4-Carboxymethylenebut-2-en-4-olide + H2O <=> 2-Maleylacetate (R03893, EC 3.1.1.45). Catalysed by carboxymethylenebutenolidase: AADG42_02620.
  trans-3-Chloro-2-propene-1-ol <=> trans-3-Chloroallyl aldehyde. trans-3-Chloro-2-propene-1-ol + NAD+ <=> trans-3-Chloroallyl aldehyde + NADH + H+ (R05233, EC 1.1.1.1). Catalysed by alcohol dehydrogenase: AADG42_10740; alcohol dehydrogenase, propanol-preferring: AADG42_06000.
  cis-3-Chloro-2-propene-1-ol <=> cis-3-Chloroallyl aldehyde. cis-3-Chloro-2-propene-1-ol + NAD+ <=> cis-3-Chloroallyl aldehyde + NADH + H+ (R05234, EC 1.1.1.1). Catalysed by alcohol dehydrogenase: AADG42_10740; alcohol dehydrogenase, propanol-preferring: AADG42_06000.
  2,4-Dichlorophenol <=> 3,5-Dichlorocatechol. 2,4-Dichlorophenol + Oxygen + NADPH + H+ <=> 3,5-Dichlorocatechol + NADP+ + H2O (R03997, EC 1.14.13.20). Catalysed by 2,4-dichlorophenol 6-monooxygenase: AADG42_00965, AADG42_00975.
  2-Hydroxy-6-oxoocta-2,4,7-trienoate <=> 2-Hydroxy-2,4-pentadienoate + Acrylic acid. 2-Hydroxy-6-oxoocta-2,4,7-trienoate + H2O <=> 2-Hydroxy-2,4-pentadienoate + Acrylic acid (R05362, EC 3.7.1.9). Catalysed by 2-hydroxymuconate-semialdehyde hydrolase: AADG42_19105.
  Benzoylacetyl-CoA <=> Benzoyl-CoA. Benzoylacetyl-CoA + CoA <=> Benzoyl-CoA + Acetyl-CoA (R05506, EC 2.3.1.16). Catalysed by acetyl-CoA acyltransferase: AADG42_00625.
  3-(2,3-Dihydroxyphenyl)propanoate <=> 2-Hydroxy-6-oxonona-2,4-diene-1,9-dioate. 3-(2,3-Dihydroxyphenyl)propanoate + Oxygen <=> 2-Hydroxy-6-oxonona-2,4-diene-1,9-dioate (R04376, EC 1.13.11.16). Catalysed by 2,3-dihydroxyphenylpropionate 1,2-dioxygenase: AADG42_00960, AADG42_17805.
  3-(3-Hydroxyphenyl)propanoic acid <=> 3-(2,3-Dihydroxyphenyl)propanoate. 3-(3-Hydroxyphenyl)propanoic acid + Oxygen + NADH + H+ <=> 3-(2,3-Dihydroxyphenyl)propanoate + H2O + NAD+ (R06786, EC 1.14.13.127). Catalysed by 3-(3-hydroxy-phenyl)propionate hydroxylase: AADG42_17810.
  Phenylpropanoate <=> cis-3-(Carboxy-ethyl)-3,5-cyclo-hexadiene-1,2-diol. Phenylpropanoate + Oxygen + NADH + H+ <=> cis-3-(Carboxy-ethyl)-3,5-cyclo-hexadiene-1,2-diol + NAD+ (R06782, EC 1.14.12.19). Catalysed by 3-phenylpropionate/trans-cinnamate dioxygenase ferredoxin reductase component: AADG42_02125, AADG42_07155; 3-phenylpropionate/trans-cinnamate dioxygenase subunit alpha: AADG42_01715; 3-phenylpropionate/trans-cinnamate dioxygenase ferredoxin component: AADG42_07555.
  2-Hydroxy-6-oxo-octa-2,4-dienoate <=> 2-Hydroxy-2,4-pentadienoate + Propanoate. 2-Hydroxy-6-oxo-octa-2,4-dienoate + H2O <=> 2-Hydroxy-2,4-pentadienoate + Propanoate (R05366, EC 3.7.1.-). Catalysed by 2-hydroxy-6-oxo-octa-2,4-dienoate hydrolase: AADG42_06455.
  4-Chlorophenol <=> 4-Chlorocatechol. 4-Chlorophenol + Oxygen + NADPH + H+ <=> 4-Chlorocatechol + NADP+ + H2O (R05441, EC 1.14.13.20). Catalysed by 2,4-dichlorophenol 6-monooxygenase: AADG42_00965, AADG42_00975.
  Lactoyl-CoA <=> (S)-Lactate. Lactoyl-CoA + Acetate <=> (S)-Lactate + Acetyl-CoA (R05508, EC 2.8.3.1). Catalysed by propionate CoA-transferase: AADG42_00485.
  cis-2-Chloro-4-carboxymethylenebut-2-en-1,4-olide <=> 2-Chloromaleylacetate. cis-2-Chloro-4-carboxymethylenebut-2-en-1,4-olide + H2O <=> 2-Chloromaleylacetate (R05511, EC 3.1.1.45). Catalysed by carboxymethylenebutenolidase: AADG42_02620.
  trans-4-Carboxymethylenebut-2-en-4-olide <=> 2-Maleylacetate. trans-4-Carboxymethylenebut-2-en-4-olide + H2O <=> 2-Maleylacetate (R06838, EC 3.1.1.45). Catalysed by carboxymethylenebutenolidase: AADG42_02620.
  2,5-Dichloro-carboxymethylenebut-2-en-4-olide <=> 2,5-Dichloro-4-oxohex-2-enedioate. 2,5-Dichloro-carboxymethylenebut-2-en-4-olide + H2O <=> 2,5-Dichloro-4-oxohex-2-enedioate (R06835, EC 3.1.1.45). Catalysed by carboxymethylenebutenolidase: AADG42_02620.
  2,5-Dichloro-4-oxohex-2-enedioate <=> 2-Chloro-3-oxoadipate. 2,5-Dichloro-4-oxohex-2-enedioate + 2 NADH + 2 H+ <=> 2-Chloro-3-oxoadipate + Hydrochloric acid + 2 NAD+ (R06848, EC 1.3.1.32). Catalysed by maleylacetate reductase: AADG42_18355.
  1-Hydroxymethylnaphthalene <=> 1-Naphthaldehyde. 1-Hydroxymethylnaphthalene + NAD+ <=> 1-Naphthaldehyde + NADH + H+ (R06917, EC 1.1.1.1). Catalysed by alcohol dehydrogenase: AADG42_10740; alcohol dehydrogenase, propanol-preferring: AADG42_06000.
  (2-Naphthyl)methanol <=> 2-Naphthaldehyde. (2-Naphthyl)methanol + NAD+ <=> 2-Naphthaldehyde + NADH + H+ (R06927, EC 1.1.1.1). Catalysed by alcohol dehydrogenase: AADG42_10740; alcohol dehydrogenase, propanol-preferring: AADG42_06000.
  2-Phenylacetamide <=> Phenylacetic acid. 2-Phenylacetamide + H2O <=> Phenylacetic acid + Ammonia (R02540, EC 3.5.1.4). Catalysed by amidase: AADG42_00280, AADG42_16895.
  alpha-Oxo-benzeneacetic acid <=> Benzaldehyde. alpha-Oxo-benzeneacetic acid <=> Benzaldehyde + CO2 (R01764, EC 4.1.1.7). Catalysed by benzoylformate decarboxylase: AADG42_01650.
  Benzamide <=> Benzoate. Benzamide + H2O <=> Benzoate + Ammonia (R05590, EC 3.5.1.4). Catalysed by amidase: AADG42_00280, AADG42_16895.
  2-Fluorobenzoate <=> 2-Fluorocyclohexadiene-cis,cis-1,2-diol-1-carboxylate. 2-Fluorobenzoate + NADH + H+ + Oxygen <=> 2-Fluorocyclohexadiene-cis,cis-1,2-diol-1-carboxylate + NAD+ (R08100, EC 1.14.12.10). Catalysed by benzoate/toluate 1,2-dioxygenase subunit alpha: benA; benzoate/toluate 1,2-dioxygenase subunit beta: benB.
  2-Fluorobenzoate <=> 6-Fluorocyclohexadiene-cis,cis-1,2-diol-1-carboxylate. 2-Fluorobenzoate + NADH + H+ + Oxygen <=> 6-Fluorocyclohexadiene-cis,cis-1,2-diol-1-carboxylate + NAD+ (R08101, EC 1.14.12.10). Catalysed by benzoate/toluate 1,2-dioxygenase subunit alpha: benA; benzoate/toluate 1,2-dioxygenase subunit beta: benB.
  5-Fluoromuconolactone <=> 2-Maleylacetate. 5-Fluoromuconolactone + H2O <=> 2-Maleylacetate + Hydrofluoric acid (R08120, EC 3.1.1.45). Catalysed by carboxymethylenebutenolidase: AADG42_02620.
  4-Fluoromuconolactone <=> 2-Maleylacetate. 4-Fluoromuconolactone + H2O <=> 2-Maleylacetate + Hydrofluoric acid (R08121, EC 3.1.1.45). Catalysed by carboxymethylenebutenolidase: AADG42_02620.
  3-Fluorobenzoate <=> 3-Fluorocyclohexadiene-cis,cis-1,2-diol-1-carboxylate. 3-Fluorobenzoate + NADH + Oxygen + H+ <=> 3-Fluorocyclohexadiene-cis,cis-1,2-diol-1-carboxylate + NAD+ (R08108, EC 1.14.12.10). Catalysed by benzoate/toluate 1,2-dioxygenase subunit alpha: benA; benzoate/toluate 1,2-dioxygenase subunit beta: benB.
  3-Fluorobenzoate <=> 5-Fluorocyclohexadiene-cis,cis-1,2-diol-1-carboxylate. 3-Fluorobenzoate + NADH + H+ + Oxygen <=> 5-Fluorocyclohexadiene-cis,cis-1,2-diol-1-carboxylate + NAD+ (R08109, EC 1.14.12.10). Catalysed by benzoate/toluate 1,2-dioxygenase subunit alpha: benA; benzoate/toluate 1,2-dioxygenase subunit beta: benB.
  4-Fluorobenzoate <=> 4-Fluorocyclohexadiene-cis,cis-1,2-diol-1-carboxylate. 4-Fluorobenzoate + NADH + H+ + Oxygen <=> 4-Fluorocyclohexadiene-cis,cis-1,2-diol-1-carboxylate + NAD+ (R08110, EC 1.14.12.10). Catalysed by benzoate/toluate 1,2-dioxygenase subunit alpha: benA; benzoate/toluate 1,2-dioxygenase subunit beta: benB.
  2,3,5-Trichlorodienelactone <=> 2,3,5-Trichloromaleylacetate. 2,3,5-Trichlorodienelactone + H2O <=> 2,3,5-Trichloromaleylacetate (R09136, EC 3.1.1.45). Catalysed by carboxymethylenebutenolidase: AADG42_02620.
  2,3,5-Trichloromaleylacetate <=> 2,4-Dichloro-3-oxoadipate. 2,3,5-Trichloromaleylacetate + 2 NADH + 2 H+ <=> 2,4-Dichloro-3-oxoadipate + 2 NAD+ + Hydrochloric acid (R09137, EC 1.3.1.32). Catalysed by maleylacetate reductase: AADG42_18355.
  2,3,5-Trichloromaleylacetate <=> 2,4-Dichloro-3-oxoadipate. 2,3,5-Trichloromaleylacetate + 2 NADPH + 2 H+ <=> 2,4-Dichloro-3-oxoadipate + 2 NADP+ + Hydrochloric acid (R09138, EC 1.3.1.32). Catalysed by maleylacetate reductase: AADG42_18355.
  3-Chloro-2-methyldienelactone <=> 3-Chloro-2-methylmaleylacetate. 3-Chloro-2-methyldienelactone + H2O <=> 3-Chloro-2-methylmaleylacetate (R09220, EC 3.1.1.45). Catalysed by carboxymethylenebutenolidase: AADG42_02620.
  2-Chloro-5-methyl-cis-dienelactone <=> 2-Chloro-5-methylmaleylacetate. 2-Chloro-5-methyl-cis-dienelactone + H2O <=> 2-Chloro-5-methylmaleylacetate (R09222, EC 3.1.1.45). Catalysed by carboxymethylenebutenolidase: AADG42_02620.
  2-Chloro-5-methylmaleylacetate <=> 5-Methylmaleylacetate. 2-Chloro-5-methylmaleylacetate + NADH + H+ <=> 5-Methylmaleylacetate + NAD+ + Hydrochloric acid (R09223, EC 1.3.1.32). Catalysed by maleylacetate reductase: AADG42_18355.
  5-Methylmaleylacetate <=> 2-Methyl-3-oxoadipate. 5-Methylmaleylacetate + NADH + H+ <=> 2-Methyl-3-oxoadipate + NAD+ (R09224, EC 1.3.1.32). Catalysed by maleylacetate reductase: AADG42_18355.
  o-Methoxyphenol <=> Catechol. o-Methoxyphenol + [Reduced NADPH---hemoprotein reductase] + Oxygen <=> Catechol + [Oxidized NADPH---hemoprotein reductase] + Formaldehyde + H2O (R12301, EC 1.14.14.-). Catalysed by aromatic O-demethylase, reductase subunit: AADG42_08635.
  2-Aminoethylphosphonate <=> Phosphonoacetaldehyde. 2-Aminoethylphosphonate + Oxygen + H2O <=> Phosphonoacetaldehyde + Ammonia + Hydrogen peroxide (R13389, EC 1.5.3.27). Catalysed by 2-(methylaminoethyl)phosphonate oxidase: AADG42_03030.
  3,24-Dioxocholest-4-en-26-oyl-CoA <=> 3-Oxochol-4-en-24-oyl-CoA. 3,24-Dioxocholest-4-en-26-oyl-CoA + CoA <=> 3-Oxochol-4-en-24-oyl-CoA + Propanoyl-CoA (R13467, EC 2.3.1.16). Catalysed by acetyl-CoA acyltransferase: AADG42_00625.
  (22S)-Hydroxy-3-oxochol-4-en-24-oyl-CoA <=> 3,22-Dioxochol-4-en-24-oyl-CoA. (22S)-Hydroxy-3-oxochol-4-en-24-oyl-CoA + NAD+ <=> 3,22-Dioxochol-4-en-24-oyl-CoA + NADH + H+ (R13470, EC 1.1.1.-). Catalysed by (22S)-hydroxy-3-oxochol-4-en-24-oyl-CoA dehydrogenase: AADG42_01695.
  3,22-Dioxochol-4-en-24-oyl-CoA <=> 3-Oxopregnene-20-carboxyl-CoA. 3,22-Dioxochol-4-en-24-oyl-CoA + CoA <=> 3-Oxopregnene-20-carboxyl-CoA + Acetyl-CoA (R13471, EC 2.3.1.16). Catalysed by acetyl-CoA acyltransferase: AADG42_00625.
  (2E)-3-[(3aS,4S,5R,7aS)-5-Hydroxy-7a-methyl-1-oxooctahydro-1H-inden-4-yl]prop-2-enoyl-CoA <=> 3-[(3aS,4S,5R,7aS)-5-Hydroxy-7a-methyl-1-oxooctahydro-1H-inden-4-yl]-3-hydroxypropanoyl-CoA. (2E)-3-[(3aS,4S,5R,7aS)-5-Hydroxy-7a-methyl-1-oxooctahydro-1H-inden-4-yl]prop-2-enoyl-CoA + H2O <=> 3-[(3aS,4S,5R,7aS)-5-Hydroxy-7a-methyl-1-oxooctahydro-1H-inden-4-yl]-3-hydroxypropanoyl-CoA (R13477, EC 4.2.1.-). Catalysed by enoyl-CoA hydratase: AADG42_16020.
  3-[(3aS,4S,5R,7aS)-5-Hydroxy-7a-methyl-1-oxooctahydro-1H-inden-4-yl]-3-oxopropanoyl-CoA <=> (3aS,4S,5R,7aS)-5-Hydroxy-7a-methyl-1-oxooctahydro-1H-indene-4-carboxyl-CoA + Acetyl-CoA. 3-[(3aS,4S,5R,7aS)-5-Hydroxy-7a-methyl-1-oxooctahydro-1H-inden-4-yl]-3-oxopropanoyl-CoA + CoA <=> (3aS,4S,5R,7aS)-5-Hydroxy-7a-methyl-1-oxooctahydro-1H-indene-4-carboxyl-CoA + Acetyl-CoA (R13479, EC 2.3.1.16). Catalysed by acetyl-CoA acyltransferase: AADG42_00625.
  9-Carboxy-6-methyl-3,7-dioxononanoyl-CoA <=> 7-Carboxy-4-methyl-5-oxoheptanoyl-CoA. 9-Carboxy-6-methyl-3,7-dioxononanoyl-CoA + CoA <=> 7-Carboxy-4-methyl-5-oxoheptanoyl-CoA + Acetyl-CoA (R13483, EC 2.3.1.16). Catalysed by acetyl-CoA acyltransferase: AADG42_00625.

Modules complete in this genome
  Pentose phosphate pathway (Pentose phosphate cycle) (M00004)
  Pentose phosphate pathway, oxidative phase, glucose-6P => ribulose-5P (M00006)
  Pentose phosphate pathway, non-oxidative phase, fructose-6P => ribose-5P (M00007)
  Trans-cinnamate degradation, trans-cinnamate => acetyl-CoA (M00545)
  Phosphate acetyltransferase-acetate kinase pathway, acetyl-CoA => acetate (M00579)
  CAM (Crassulacean acid metabolism), dark (M00168)
  Reductive pentose phosphate cycle (Calvin cycle) (M00165)
